One subsystem of AGORA2 Acinetobacter baumannii 6013150, a genome-scale metabolic model of Acinetobacter baumannii 6013150, version 2.01: 138 reactions and 107 genes.

1. Demand for ATP, Cytosolic
   ATP + H2O → ADP + H+ + phosphate  (cytosol)

2. DNA replication
   → DNA replication  (cytosol)
   Genes: Acinetobacter_baumannii_6013150__.RAST.CDS.1472 and unknown gene and (Acinetobacter_baumannii_6013150__.RAST.CDS.3474 or Acinetobacter_baumannii_6013150__.RAST.CDS.3584) and Acinetobacter_baumannii_6013150__.RAST.CDS.1460 and (Acinetobacter_baumannii_6013150__.RAST.CDS.235 or Acinetobacter_baumannii_6013150__.RAST.CDS.628) and (Acinetobacter_baumannii_6013150__.RAST.CDS.1726 or Acinetobacter_baumannii_6013150__.RAST.CDS.3090) and Acinetobacter_baumannii_6013150__.RAST.CDS.1461 and Acinetobacter_baumannii_6013150__.RAST.CDS.1474 and Acinetobacter_baumannii_6013150__.RAST.CDS.1316 and Acinetobacter_baumannii_6013150__.RAST.CDS.83 and unknown gene and Acinetobacter_baumannii_6013150__.RAST.CDS.710 and unknown gene and Acinetobacter_baumannii_6013150__.RAST.CDS.3042 and Acinetobacter_baumannii_6013150__.RAST.CDS.2049 and Acinetobacter_baumannii_6013150__.RAST.CDS.3040 and Acinetobacter_baumannii_6013150__.RAST.CDS.3411 and unknown gene and Acinetobacter_baumannii_6013150__.RAST.CDS.2815 and unknown gene and Acinetobacter_baumannii_6013150__.RAST.CDS.1273 and Acinetobacter_baumannii_6013150__.RAST.CDS.3039 and Acinetobacter_baumannii_6013150__.RAST.CDS.895

3. Protein biosynthesis
   → Protein biosynthesis  (cytosol)
   Genes: Acinetobacter_baumannii_6013150__.RAST.CDS.2059 and Acinetobacter_baumannii_6013150__.RAST.CDS.2134 and Acinetobacter_baumannii_6013150__.RAST.CDS.2149 and Acinetobacter_baumannii_6013150__.RAST.CDS.283 and Acinetobacter_baumannii_6013150__.RAST.CDS.927 and Acinetobacter_baumannii_6013150__.RAST.CDS.2122 and Acinetobacter_baumannii_6013150__.RAST.CDS.2314 and Acinetobacter_baumannii_6013150__.RAST.CDS.3825 and Acinetobacter_baumannii_6013150__.RAST.CDS.2136 and Acinetobacter_baumannii_6013150__.RAST.CDS.2058 and Acinetobacter_baumannii_6013150__.RAST.CDS.2776 and Acinetobacter_baumannii_6013150__.RAST.CDS.204 and Acinetobacter_baumannii_6013150__.RAST.CDS.2840 and Acinetobacter_baumannii_6013150__.RAST.CDS.2131 and Acinetobacter_baumannii_6013150__.RAST.CDS.3773 and Acinetobacter_baumannii_6013150__.RAST.CDS.3052 and Acinetobacter_baumannii_6013150__.RAST.CDS.1308 and Acinetobacter_baumannii_6013150__.RAST.CDS.2138 and unknown gene and Acinetobacter_baumannii_6013150__.RAST.CDS.2133 and Acinetobacter_baumannii_6013150__.RAST.CDS.3553 and Acinetobacter_baumannii_6013150__.RAST.CDS.2123 and Acinetobacter_baumannii_6013150__.RAST.CDS.2139 and Acinetobacter_baumannii_6013150__.RAST.CDS.2130 and Acinetobacter_baumannii_6013150__.RAST.CDS.2125 and Acinetobacter_baumannii_6013150__.RAST.CDS.3824 and Acinetobacter_baumannii_6013150__.RAST.CDS.2772 and Acinetobacter_baumannii_6013150__.RAST.CDS.3038 and Acinetobacter_baumannii_6013150__.RAST.CDS.880 and Acinetobacter_baumannii_6013150__.RAST.CDS.2316 and Acinetobacter_baumannii_6013150__.RAST.CDS.3128 and Acinetobacter_baumannii_6013150__.RAST.CDS.2141 and Acinetobacter_baumannii_6013150__.RAST.CDS.2126 and Acinetobacter_baumannii_6013150__.RAST.CDS.1568 and Acinetobacter_baumannii_6013150__.RAST.CDS.1456 and Acinetobacter_baumannii_6013150__.RAST.CDS.1233 and Acinetobacter_baumannii_6013150__.RAST.CDS.2144 and Acinetobacter_baumannii_6013150__.RAST.CDS.3834 and Acinetobacter_baumannii_6013150__.RAST.CDS.2842 and Acinetobacter_baumannii_6013150__.RAST.CDS.1841 and Acinetobacter_baumannii_6013150__.RAST.CDS.2145 and Acinetobacter_baumannii_6013150__.RAST.CDS.2140 and Acinetobacter_baumannii_6013150__.RAST.CDS.3704 and Acinetobacter_baumannii_6013150__.RAST.CDS.360 and Acinetobacter_baumannii_6013150__.RAST.CDS.1493 and Acinetobacter_baumannii_6013150__.RAST.CDS.2457 and Acinetobacter_baumannii_6013150__.RAST.CDS.2135 and unknown gene and Acinetobacter_baumannii_6013150__.RAST.CDS.2146 and Acinetobacter_baumannii_6013150__.RAST.CDS.2841 and Acinetobacter_baumannii_6013150__.RAST.CDS.543 and Acinetobacter_baumannii_6013150__.RAST.CDS.3828 and Acinetobacter_baumannii_6013150__.RAST.CDS.2773 and Acinetobacter_baumannii_6013150__.RAST.CDS.3772 and (Acinetobacter_baumannii_6013150__.RAST.CDS.3910 or Acinetobacter_baumannii_6013150__.RAST.CDS.1337) and Acinetobacter_baumannii_6013150__.RAST.CDS.930 and Acinetobacter_baumannii_6013150__.RAST.CDS.2759 and Acinetobacter_baumannii_6013150__.RAST.CDS.2132 and Acinetobacter_baumannii_6013150__.RAST.CDS.1082 and Acinetobacter_baumannii_6013150__.RAST.CDS.2128 and Acinetobacter_baumannii_6013150__.RAST.CDS.2129 and Acinetobacter_baumannii_6013150__.RAST.CDS.3129 and Acinetobacter_baumannii_6013150__.RAST.CDS.541 and Acinetobacter_baumannii_6013150__.RAST.CDS.3817 and Acinetobacter_baumannii_6013150__.RAST.CDS.542 and Acinetobacter_baumannii_6013150__.RAST.CDS.2610 and Acinetobacter_baumannii_6013150__.RAST.CDS.2137 and Acinetobacter_baumannii_6013150__.RAST.CDS.1081 and Acinetobacter_baumannii_6013150__.RAST.CDS.2142 and Acinetobacter_baumannii_6013150__.RAST.CDS.2124 and Acinetobacter_baumannii_6013150__.RAST.CDS.2147 and Acinetobacter_baumannii_6013150__.RAST.CDS.2315 and Acinetobacter_baumannii_6013150__.RAST.CDS.897 and Acinetobacter_baumannii_6013150__.RAST.CDS.2369 and Acinetobacter_baumannii_6013150__.RAST.CDS.3829 and Acinetobacter_baumannii_6013150__.RAST.CDS.972 and Acinetobacter_baumannii_6013150__.RAST.CDS.2127

4. RNA transcription
   → RNA transcription  (cytosol)
   Genes: unknown gene and Acinetobacter_baumannii_6013150__.RAST.CDS.722 and unknown gene and Acinetobacter_baumannii_6013150__.RAST.CDS.2844 and Acinetobacter_baumannii_6013150__.RAST.CDS.1540 and Acinetobacter_baumannii_6013150__.RAST.CDS.928 and Acinetobacter_baumannii_6013150__.RAST.CDS.3375 and unknown gene and Acinetobacter_baumannii_6013150__.RAST.CDS.2843 and Acinetobacter_baumannii_6013150__.RAST.CDS.2786 and Acinetobacter_baumannii_6013150__.RAST.CDS.267 and Acinetobacter_baumannii_6013150__.RAST.CDS.3037 and Acinetobacter_baumannii_6013150__.RAST.CDS.2148

Boundary reactions, cytosol, leaves the system: 4-Hydroxy-benzyl alcohol; 5-deoxyribose; 5-Methylthio-D-ribose.

Boundary reactions, extracellular space, both ways: meso-2,6-Diaminoheptanedioate; 2-Hydroxyphenylacetate; 4-Aminobutanoate; 4-hydroxyphenylacetate; Malonate; L-cysteate(1-); Acetate; Acetoacetate; Acetaldehyde; N-acetyl-D-glucosamine; Adenine; 2-Oxoglutarate; D-alanine; L-alanine; L-alanyl-L-aspartate; L-alanyl-L-glutamine; L-alanyl-L-glutamate; L-alanylglycine; L-alanyl-L-histidine; L-alanyl-L-leucine; L-alanyl-L-threonine; Allantoin; Arbutin; L-arginine; L-aspartate; (R)-3-hydroxybutyrate; Butyrate; butanesulfonate; calcium(2+); Cadmium; L-cysteinylglycine; Choline; Chloride; Carbon dioxide; Co2+; cytosine; Cu2+; Cyanate; ethanesulfonate; Ethanol; Fe2+; Fe3+; Ferrichrome; D-Fructose; Fumarate; D-Galactarate; D-Galactonate; galactitol; D-Glucosamine; glycolaldehyde; D-glucose; D-glucarate(2-); L-glutamate; Glycine; Glycyl-L-asparagine; Glycyl-L-aspartate; glycine betaine; Gly-Cys; Glycyl-L-glutamine; Glycyl-L-glutamate; Glycylleucine; Glycyl-L-methionine; Glycylphenylalanine; Glycylproline; Glycyl-L-tyrosine; proton; Water; Hexadecanoate (n-C16:0); hexanesulfonate; Hg2+; L-histidine; Hypoxanthine; L-isoleucine; Isethionic acid; potassium; D-lactate; L-lactate; L-leucine; L-lysine; L-malate; Maltose; D-Mannose; D-Methionine; L-methionine; L-methionyl-L-alanine; L-methionine-R-sulfoxide; L-Methionine Sulfoxide; magnesium; Mn2+; D-Mannitol; 3-(n-Morpholino)Propanesulfonic Acid; Menaquinone 7; methanesulfonate; Sodium; Ammonium; Nitrite; Nitrate; O2; octadecanoate (n-C18:0); Ornithine; oxalate(2-); phenylacetate; Lead; L-phenylalanine; Protoheme; keto-phenylpyruvate; hydrogenphosphate; Diphosphate; L-proline; Riboflavin; Salicin; D-glucitol; D-serine; L-serine; sulfate; Spermidine; Succinate; Sucrose; sulfoacetate; Taurine; Thiamin; Trehalose; L-tryptophan; thiosulfate(2-); tetradecanoate (n-C14:0); L-tyrosine; uracil; L-valine; Xanthine; Zinc.

Boundary reactions, cytosol, both ways: Produced biomass.

Subsystem: Exchange/demand reaction